AGORA2 Enterococcus faecium TC 6: Nucleotide salvage pathway
Organism: Enterococcus faecium TC 6
3 reactions and 5 genes.

1. Guanine Phosphoribosyltransferase (GUAPRT), EC 2.4.2.22, 2.4.2.7, 2.4.2.8
   Guanine + 5-Phospho-alpha-D-ribose 1-diphosphate => GMP + Diphosphate  (cytosol)
   Genes: EFZG_RS07870
   Rhea 25427; KEGG R01229; MetaNetX MNXR100409

2. Hypoxanthine Phosphoribosyltransferase (Hypoxanthine) (HXPRT), EC 2.4.2.8
   Hypoxanthine + 5-Phospho-alpha-D-ribose 1-diphosphate => IMP + Diphosphate  (cytosol)
   Genes: EFZG_RS07870
   Rhea 17976; KEGG R01132; MetaNetX MNXR100752

3. uracil phosphoribosyltransferase (UPPRT), EC 2.4.2.9
   5-Phospho-alpha-D-ribose 1-diphosphate + uracil => Diphosphate + UMP  (cytosol)
   Genes: EFZG_RS13560 and (WP_002294855.1 or upp [WP_002294095.1] or EFZG_RS15775 or EFZG_RS13560)
   KEGG R00966; MetaNetX MNXR105142